Biosynthesis of secondary metabolites - Pseudomonas germanica (part 1 of 2)
KEGG pathway pgf01110
Organism: Pseudomonas germanica (Prokaryotes > Bacteria > other Gammaproteobacteria > Pseudomonas)
Derived from the reference map by orthology, which does not show that the pathway is active here.
Only part of this genome's gene assignments is listed here.
Class: Pathway map

Ubiquinone biosynthesis, prokaryotes, chorismate (+ polyprenyl-PP) => ubiquinol (module M00117, complete in this genome)
(1) Chorismate <=> 4-Hydroxybenzoate. 4-Hydroxybenzoate + Pyruvate <=> Chorismate (R01302, EC 4.1.3.40). Catalysed by chorismate lyase: J0G10_00430.
(2) 4-Hydroxybenzoate + all-trans-Polyprenyl diphosphate <=> 4-Hydroxy-3-polyprenylbenzoate. all-trans-Polyprenyl diphosphate + 4-Hydroxybenzoate <=> 4-Hydroxy-3-polyprenylbenzoate + Diphosphate (R05000, EC 2.5.1.39). Catalysed by 4-hydroxybenzoate polyprenyltransferase: ubiA (J0G10_00435).
(3) 4-Hydroxy-3-polyprenylbenzoate <=> 2-Polyprenylphenol. 2-Polyprenylphenol + CO2 <=> 4-Hydroxy-3-polyprenylbenzoate (R04985, EC 4.1.1.98). Catalysed by 4-hydroxy-3-polyprenylbenzoate decarboxylase: ubiD (J0G10_29620); flavin prenyltransferase: J0G10_12525, ubiX (J0G10_27255).
(4) 2-Polyprenylphenol <=> 2-Polyprenyl-6-hydroxyphenol. 2-Polyprenylphenol + NADPH + H+ + Oxygen <=> 2-Polyprenyl-6-hydroxyphenol + NADP+ + H2O (R08768, EC 1.14.13.240). Catalysed by 2-polyprenylphenol 6-hydroxylase: J0G10_29515.
(5) 2-Polyprenyl-6-hydroxyphenol <=> 2-Polyprenyl-6-methoxyphenol. 2-Polyprenyl-6-hydroxyphenol + S-Adenosyl-L-methionine <=> 2-Polyprenyl-6-methoxyphenol + S-Adenosyl-L-homocysteine (R08769, EC 2.1.1.222). Catalysed by 2-polyprenyl-6-hydroxyphenyl methylase / 3-demethylubiquinone-9 3-methyltransferase: ubiG (J0G10_21855).
(6) 2-Polyprenyl-6-methoxyphenol <=> 2-Methoxy-6-all-trans-polyprenyl-1,4-benzoquinol. 2-Polyprenyl-6-methoxyphenol + Oxygen <=> 2-Methoxy-6-all-trans-polyprenyl-1,4-benzoquinol + H2O (R12658, EC 1.14.13.-). Catalysed by 2-octaprenyl-6-methoxyphenol hydroxylase: ubiH (J0G10_29525).
(7) 2-Methoxy-6-all-trans-polyprenyl-1,4-benzoquinol <=> 5-Methoxy-2-methyl-3-(all-trans-polyprenyl)benzene-1,4-diol. S-Adenosyl-L-methionine + 2-Methoxy-6-all-trans-polyprenyl-1,4-benzoquinol <=> S-Adenosyl-L-homocysteine + 5-Methoxy-2-methyl-3-(all-trans-polyprenyl)benzene-1,4-diol (R09737, EC 2.1.1.201). Catalysed by demethylmenaquinone methyltransferase / 2-methoxy-6-polyprenyl-1,4-benzoquinol methylase: ubiE (J0G10_02990).
(8) 5-Methoxy-2-methyl-3-(all-trans-polyprenyl)benzene-1,4-diol <=> 3-Demethylubiquinol. 5-Methoxy-2-methyl-3-(all-trans-polyprenyl)benzene-1,4-diol + Reduced acceptor + Oxygen <=> 3-Demethylubiquinol + Acceptor + H2O (R12067, EC 1.14.99.60). Catalysed by 3-demethoxyubiquinol 3-hydroxylase: coq7 (J0G10_27915).
(9) 3-Demethylubiquinol <=> Ubiquinol. S-Adenosyl-L-methionine + 3-Demethylubiquinol <=> S-Adenosyl-L-homocysteine + Ubiquinol (R12657, EC 2.1.1.64). Catalysed by 2-polyprenyl-6-hydroxyphenyl methylase / 3-demethylubiquinone-9 3-methyltransferase: ubiG.

Valine/isoleucine biosynthesis, pyruvate => valine / 2-oxobutanoate => isoleucine (module M00019, complete in this genome)
(1) Pyruvate <=> (S)-2-Acetolactate. (S)-2-Acetolactate + CO2 <=> 2 Pyruvate (R00226, EC 2.2.1.6). Catalysed by acetolactate synthase I/III small subunit: ilvN (J0G10_26235).
(2) (S)-2-Acetolactate <=> 3-Hydroxy-3-methyl-2-oxobutanoic acid (R05071, EC 1.1.1.86). Catalysed by ketol-acid reductoisomerase: ilvC (J0G10_26230).
(3) 3-Hydroxy-3-methyl-2-oxobutanoic acid <=> (R)-2,3-Dihydroxy-3-methylbutanoate. (R)-2,3-Dihydroxy-3-methylbutanoate + NADP+ <=> 3-Hydroxy-3-methyl-2-oxobutanoic acid + NADPH + H+ (R04440, EC 1.1.1.86). Catalysed by ketol-acid reductoisomerase: ilvC.
Alternative to steps 2-3: (S)-2-Acetolactate => (R)-2,3-Dihydroxy-3-methylbutanoate. (R)-2,3-Dihydroxy-3-methylbutanoate + NADP+ <=> (S)-2-Acetolactate + NADPH + H+ (R04439, EC 1.1.1.86). Catalysed by ketol-acid reductoisomerase: ilvC.
(4) (R)-2,3-Dihydroxy-3-methylbutanoate <=> 3-Methyl-2-oxobutanoic acid. (R)-2,3-Dihydroxy-3-methylbutanoate <=> 3-Methyl-2-oxobutanoic acid + H2O (R04441, EC 4.2.1.9). Catalysed by dihydroxy-acid dehydratase: ilvD (J0G10_29165).
(5) 3-Methyl-2-oxobutanoic acid <=> L-Valine. Reaction R01214.
(6) New starting compound: 2-Oxobutanoate <=> (S)-2-Aceto-2-hydroxybutanoate. Pyruvate + 2-Oxobutanoate <=> (S)-2-Aceto-2-hydroxybutanoate + CO2 (R08648, EC 2.2.1.6). Catalysed by acetolactate synthase I/III small subunit: ilvN.
(7) (S)-2-Aceto-2-hydroxybutanoate <=> (R)-3-Hydroxy-3-methyl-2-oxopentanoate (R05069, EC 1.1.1.86). Catalysed by ketol-acid reductoisomerase: ilvC.
(8) (R)-3-Hydroxy-3-methyl-2-oxopentanoate <=> (R)-2,3-Dihydroxy-3-methylpentanoate. (R)-2,3-Dihydroxy-3-methylpentanoate + NADP+ <=> (R)-3-Hydroxy-3-methyl-2-oxopentanoate + NADPH + H+ (R05068, EC 1.1.1.86). Catalysed by ketol-acid reductoisomerase: ilvC.
(9) (R)-2,3-Dihydroxy-3-methylpentanoate <=> (S)-3-Methyl-2-oxopentanoic acid. (R)-2,3-Dihydroxy-3-methylpentanoate <=> (S)-3-Methyl-2-oxopentanoic acid + H2O (R05070, EC 4.2.1.9). Catalysed by dihydroxy-acid dehydratase: ilvD.
(10) (S)-3-Methyl-2-oxopentanoic acid <=> L-Isoleucine. Reaction R02199.

Heme biosynthesis, plants and bacteria, glutamate => heme (module M00121, complete in this genome)
(1) L-Glutamate <=> L-Glutamyl-tRNA(Glu). Reaction R05578.
(2) L-Glutamyl-tRNA(Glu) <=> (S)-4-Amino-5-oxopentanoate. Reaction R04109.
(3) (S)-4-Amino-5-oxopentanoate <=> 5-Aminolevulinate. 5-Aminolevulinate <=> (S)-4-Amino-5-oxopentanoate (R02272, EC 5.4.3.8). Catalysed by glutamate-1-semialdehyde 2,1-aminomutase: hemL (J0G10_27045).
(4) 5-Aminolevulinate <=> Porphobilinogen. 2 5-Aminolevulinate <=> Porphobilinogen + 2 H2O (R00036, EC 4.2.1.24). Catalysed by porphobilinogen synthase: hemB (J0G10_20020), hemB (J0G10_29675).
(5) Porphobilinogen <=> Hydroxymethylbilane. 4 Porphobilinogen + H2O <=> Hydroxymethylbilane + 4 Ammonia (R00084, EC 2.5.1.61). Catalysed by hydroxymethylbilane synthase: hemC (J0G10_29780).
(6) Hydroxymethylbilane <=> Uroporphyrinogen III. Hydroxymethylbilane <=> Uroporphyrinogen III + H2O (R03165, EC 4.2.1.75). Catalysed by uroporphyrinogen-III synthase: J0G10_29775.
(7) Uroporphyrinogen III <=> Coproporphyrinogen III. Uroporphyrinogen III <=> Coproporphyrinogen III + 4 CO2 (R03197, EC 4.1.1.37). Catalysed by uroporphyrinogen decarboxylase: hemE (J0G10_03130).
(8) Coproporphyrinogen III <=> Protoporphyrinogen IX. Coproporphyrinogen III + Oxygen <=> Protoporphyrinogen IX + 2 CO2 + 2 H2O (R03220, EC 1.3.3.3). Catalysed by coproporphyrinogen III oxidase: hemF (J0G10_01085). Alternatively: Coproporphyrinogen III + 2 S-Adenosyl-L-methionine <=> Protoporphyrinogen IX + 2 CO2 + 2 L-Methionine + 2 5'-Deoxyadenosine (R06895, EC 1.3.98.3). Catalysed by oxygen-independent coproporphyrinogen III oxidase: hemN (J0G10_10455).
(9) Protoporphyrinogen IX => Protoporphyrin. Protoporphyrinogen IX + 3 Acceptor <=> Protoporphyrin + 3 Reduced acceptor (R12605, EC 1.3.99.-). Catalysed by protoporphyrinogen IX oxidase: hemJ (J0G10_27890).
(10) Protoporphyrin <=> Heme. Protoporphyrin + Fe2+ <=> Heme + 2 H+ (R00310, EC 4.98.1.1). Catalysed by protoporphyrin/coproporphyrin ferrochelatase: hemH (J0G10_25910).

Histidine biosynthesis, PRPP => histidine (module M00026, complete in this genome)
(1) 5-Phospho-alpha-D-ribose 1-diphosphate <=> 1-(5-Phospho-D-ribosyl)-ATP. Reaction R01071.
(2) 1-(5-Phospho-D-ribosyl)-ATP <=> Phosphoribosyl-AMP. Reaction R04035.
(3) Phosphoribosyl-AMP <=> 5-(5-Phospho-D-ribosylaminoformimino)-1-(5-phosphoribosyl)-imidazole-4-carboxamide. Phosphoribosyl-AMP + H2O <=> 5-(5-Phospho-D-ribosylaminoformimino)-1-(5-phosphoribosyl)-imidazole-4-carboxamide (R04037, EC 3.5.4.19). Catalysed by phosphoribosyl-AMP cyclohydrolase: hisI (J0G10_02975).
(4) 5-(5-Phospho-D-ribosylaminoformimino)-1-(5-phosphoribosyl)-imidazole-4-carboxamide <=> N-(5'-Phospho-D-1'-ribulosylformimino)-5-amino-1-(5''-phospho-D-ribosyl)-4-imidazolecarboxamide (R04640, EC 5.3.1.16). Catalysed by phosphoribosylformimino-5-aminoimidazole carboxamide ribotide isomerase: hisA (J0G10_02695).
(5) N-(5'-Phospho-D-1'-ribulosylformimino)-5-amino-1-(5''-phospho-D-ribosyl)-4-imidazolecarboxamide <=> D-erythro-1-(Imidazol-4-yl)glycerol 3-phosphate. N-(5'-Phospho-D-1'-ribulosylformimino)-5-amino-1-(5''-phospho-D-ribosyl)-4-imidazolecarboxamide + L-Glutamine <=> D-erythro-1-(Imidazol-4-yl)glycerol 3-phosphate + 1-(5'-Phosphoribosyl)-5-amino-4-imidazolecarboxamide + L-Glutamate (R04558, EC 4.3.2.10). Catalysed by imidazole glycerol-phosphate synthase subunit HisF: hisF (J0G10_02700); imidazole glycerol-phosphate synthase subunit HisH: hisH (J0G10_02685).
(6) D-erythro-1-(Imidazol-4-yl)glycerol 3-phosphate <=> 3-(Imidazol-4-yl)-2-oxopropyl phosphate. D-erythro-1-(Imidazol-4-yl)glycerol 3-phosphate <=> 3-(Imidazol-4-yl)-2-oxopropyl phosphate + H2O (R03457, EC 4.2.1.19). Catalysed by imidazoleglycerol-phosphate dehydratase: hisB (J0G10_02680).
(7) 3-(Imidazol-4-yl)-2-oxopropyl phosphate <=> L-Histidinol phosphate. L-Histidinol phosphate + 2-Oxoglutarate <=> 3-(Imidazol-4-yl)-2-oxopropyl phosphate + L-Glutamate (R03243, EC 2.6.1.9). Catalysed by histidinol-phosphate aminotransferase: J0G10_21825.
(8) L-Histidinol phosphate <=> L-Histidinol. Reaction R03013.
(9) L-Histidinol <=> L-Histidinal. L-Histidinol + NAD+ <=> L-Histidinal + NADH + H+ (R03012, EC 1.1.1.23). Catalysed by histidinol dehydrogenase: hisD (J0G10_05595).
(10) L-Histidinal <=> L-Histidine. L-Histidinal + H2O + NAD+ <=> L-Histidine + NADH + H+ (R01163, EC 1.1.1.23). Catalysed by histidinol dehydrogenase: hisD.

Riboflavin biosynthesis, plants and bacteria, GTP => riboflavin/FMN/FAD (module M00125, complete in this genome)
(1) GTP <=> 2,5-Diamino-6-(5-phospho-D-ribosylamino)pyrimidin-4(3H)-one. GTP + 4 H2O <=> Formate + 2,5-Diamino-6-(5-phospho-D-ribosylamino)pyrimidin-4(3H)-one + 2 Orthophosphate (R00425, EC 3.5.4.25). Catalysed by GTP cyclohydrolase II: ribA (J0G10_27390); 3,4-dihydroxy 2-butanone 4-phosphate synthase / GTP cyclohydrolase II: J0G10_13585, J0G10_27420.
(2) 2,5-Diamino-6-(5-phospho-D-ribosylamino)pyrimidin-4(3H)-one <=> 5-Amino-6-(5'-phosphoribosylamino)uracil. 2,5-Diamino-6-(5-phospho-D-ribosylamino)pyrimidin-4(3H)-one + H2O <=> 5-Amino-6-(5'-phosphoribosylamino)uracil + Ammonia (R03459, EC 3.5.4.26). Catalysed by diaminohydroxyphosphoribosylaminopyrimidine deaminase / 5-amino-6-(5-phosphoribosylamino)uracil reductase: ribD (J0G10_27430).
(3) 5-Amino-6-(5'-phosphoribosylamino)uracil <=> 5-Amino-6-(5'-phospho-D-ribitylamino)uracil. 5-Amino-6-(5'-phospho-D-ribitylamino)uracil + NADP+ <=> 5-Amino-6-(5'-phosphoribosylamino)uracil + NADPH + H+ (R03458, EC 1.1.1.193). Catalysed by diaminohydroxyphosphoribosylaminopyrimidine deaminase / 5-amino-6-(5-phosphoribosylamino)uracil reductase: ribD.
(4) 5-Amino-6-(5'-phospho-D-ribitylamino)uracil <=> 5-Amino-6-(1-D-ribitylamino)uracil. Reaction R07280.
(5) New starting compound: D-Ribulose 5-phosphate <=> L-3,4-Dihydroxybutan-2-one 4-phosphate. D-Ribulose 5-phosphate <=> L-3,4-Dihydroxybutan-2-one 4-phosphate + Formate (R07281, EC 4.1.99.12). Catalysed by 3,4-dihydroxy 2-butanone 4-phosphate synthase / GTP cyclohydrolase II: J0G10_13585, J0G10_27420.
(6) 5-Amino-6-(1-D-ribitylamino)uracil + L-3,4-Dihydroxybutan-2-one 4-phosphate <=> 6,7-Dimethyl-8-(D-ribityl)lumazine. Reaction R04457.
(7) 6,7-Dimethyl-8-(D-ribityl)lumazine <=> Riboflavin. Reaction R00066.
(8) Riboflavin <=> FMN. ATP + Riboflavin <=> ADP + FMN (R00549, EC 2.7.1.26). Catalysed by riboflavin kinase / FMN adenylyltransferase: ribF (J0G10_26595).
(9) FMN <=> FAD. ATP + FMN <=> Diphosphate + FAD (R00161, EC 2.7.7.2). Catalysed by riboflavin kinase / FMN adenylyltransferase: ribF.

Shikimate pathway, phosphoenolpyruvate + erythrose-4P => chorismate (module M00022, complete in this genome)
(1) Phosphoenolpyruvate + D-Erythrose 4-phosphate <=> 2-Dehydro-3-deoxy-D-arabino-heptonate 7-phosphate. Phosphoenolpyruvate + D-Erythrose 4-phosphate + H2O <=> 2-Dehydro-3-deoxy-D-arabino-heptonate 7-phosphate + Orthophosphate (R01826, EC 2.5.1.54). Catalysed by 3-deoxy-7-phosphoheptulonate synthase: J0G10_21515.
(2) 2-Dehydro-3-deoxy-D-arabino-heptonate 7-phosphate <=> 3-Dehydroquinate. 2-Dehydro-3-deoxy-D-arabino-heptonate 7-phosphate <=> 3-Dehydroquinate + Orthophosphate (R03083, EC 4.2.3.4). Catalysed by 3-dehydroquinate synthase: aroB (J0G10_03110).
(3) 3-Dehydroquinate <=> 3-Dehydroshikimate. 3-Dehydroquinate <=> 3-Dehydroshikimate + H2O (R03084, EC 4.2.1.10). Catalysed by 3-dehydroquinate dehydratase II: aroQ (J0G10_04220), aroQ (J0G10_26845).
(4) 3-Dehydroshikimate <=> Shikimate. Reaction R02413.
(5) Shikimate <=> Shikimate 3-phosphate. ATP + Shikimate <=> ADP + Shikimate 3-phosphate (R02412, EC 2.7.1.71). Catalysed by shikimate kinase: aroK (J0G10_03105).
(6) Shikimate 3-phosphate <=> 5-O-(1-Carboxyvinyl)-3-phosphoshikimate. Reaction R03460.
(7) 5-O-(1-Carboxyvinyl)-3-phosphoshikimate <=> Chorismate. 5-O-(1-Carboxyvinyl)-3-phosphoshikimate <=> Chorismate + Orthophosphate (R01714, EC 4.2.3.5). Catalysed by chorismate synthase: aroC (J0G10_09980).

Leucine biosynthesis, 2-oxoisovalerate => 2-oxoisocaproate (module M00432, complete in this genome)
(1) 3-Methyl-2-oxobutanoic acid + Acetyl-CoA <=> alpha-Isopropylmalate. alpha-Isopropylmalate + CoA <=> Acetyl-CoA + 3-Methyl-2-oxobutanoic acid + H2O (R01213, EC 2.3.3.13). Catalysed by 2-isopropylmalate synthase: leuA (J0G10_25245).
(2) alpha-Isopropylmalate <=> (2R,3S)-3-Isopropylmalate. alpha-Isopropylmalate <=> 2-Isopropylmaleate + H2O (R03968, EC 4.2.1.33). Catalysed by 3-isopropylmalate/(R)-2-methylmalate dehydratase large subunit: leuC (J0G10_10950), leuC (J0G10_21075); 3-isopropylmalate/(R)-2-methylmalate dehydratase small subunit: leuD (J0G10_10955), leuD (J0G10_21070). Then: (2R,3S)-3-Isopropylmalate <=> 2-Isopropylmaleate + H2O (R04001, EC 4.2.1.33). Catalysed by 3-isopropylmalate/(R)-2-methylmalate dehydratase large subunit: leuC; 3-isopropylmalate/(R)-2-methylmalate dehydratase small subunit: leuD.
(3) (2R,3S)-3-Isopropylmalate => 4-Methyl-2-oxopentanoate. (2R,3S)-3-Isopropylmalate + NAD+ <=> (2S)-2-Isopropyl-3-oxosuccinate + NADH + H+ (R04426, EC 1.1.1.85). Catalysed by 3-isopropylmalate dehydrogenase: leuB (J0G10_10965). Then: 4-Methyl-2-oxopentanoate + CO2 <=> (2S)-2-Isopropyl-3-oxosuccinate (R01652). Non-enzymatic.

Tryptophan biosynthesis, chorismate => tryptophan (module M00023, complete in this genome)
(1) Chorismate <=> Anthranilate. Reaction R00985 or R00986.
(2) Anthranilate <=> N-(5-Phospho-D-ribosyl)anthranilate. N-(5-Phospho-D-ribosyl)anthranilate + Diphosphate <=> Anthranilate + 5-Phospho-alpha-D-ribose 1-diphosphate (R01073, EC 2.4.2.18). Catalysed by anthranilate phosphoribosyltransferase: trpD (J0G10_27945).
(3) N-(5-Phospho-D-ribosyl)anthranilate <=> 1-(2-Carboxyphenylamino)-1-deoxy-D-ribulose 5-phosphate. Reaction R03509.
(4) 1-(2-Carboxyphenylamino)-1-deoxy-D-ribulose 5-phosphate <=> Indoleglycerol phosphate. 1-(2-Carboxyphenylamino)-1-deoxy-D-ribulose 5-phosphate <=> Indoleglycerol phosphate + CO2 + H2O (R03508, EC 4.1.1.48). Catalysed by indole-3-glycerol phosphate synthase: trpC (J0G10_27940).
(5) Indoleglycerol phosphate <=> L-Tryptophan. L-Serine + Indoleglycerol phosphate <=> L-Tryptophan + D-Glyceraldehyde 3-phosphate + H2O (R02722, EC 4.2.1.20). Catalysed by tryptophan synthase alpha chain: trpA (J0G10_01555); tryptophan synthase beta chain: trpB (J0G10_01550).

Phenylalanine biosynthesis, chorismate => phenylpyruvate => phenylalanine (module M00024, complete in this genome)
(1) Chorismate <=> Prephenate (R01715, EC 5.4.99.5). Catalysed by chorismate mutase / prephenate dehydratase: pheA (J0G10_21830).
(2) Prephenate <=> Phenylpyruvate. Prephenate <=> Phenylpyruvate + H2O + CO2 (R01373, EC 4.2.1.51). Catalysed by chorismate mutase / prephenate dehydratase: pheA.
(3) Phenylpyruvate <=> L-Phenylalanine. L-Phenylalanine + 2-Oxoglutarate <=> Phenylpyruvate + L-Glutamate (R00694, EC 2.6.1.9). Catalysed by histidinol-phosphate aminotransferase: J0G10_21825.

dTDP-L-Rha biosynthesis, Glc-1P => dTDP-L-Rha (module M00793, complete in this genome)
(1) D-Glucose 1-phosphate <=> dTDP-glucose. dTTP + D-Glucose 1-phosphate <=> Diphosphate + dTDP-glucose (R02328, EC 2.7.7.24). Catalysed by glucose-1-phosphate thymidylyltransferase: rfbA (J0G10_21780).
(2) dTDP-glucose <=> dTDP-4-oxo-6-deoxy-D-glucose. dTDP-glucose <=> dTDP-4-oxo-6-deoxy-D-glucose + H2O (R06513, EC 4.2.1.46). Catalysed by dTDP-glucose 4,6-dehydratase: rfbB (J0G10_21790).
(3) dTDP-4-oxo-6-deoxy-D-glucose <=> dTDP-4-dehydro-beta-L-rhamnose (R06514, EC 5.1.3.13). Catalysed by dTDP-4-dehydrorhamnose 3,5-epimerase: J0G10_08885.
(4) dTDP-4-dehydro-beta-L-rhamnose <=> dTDP-L-rhamnose. Reaction R02777.

C5 isoprenoid biosynthesis, non-mevalonate pathway (module M00096, partly present)
(1) D-Glyceraldehyde 3-phosphate + Pyruvate <=> 1-Deoxy-D-xylulose 5-phosphate. Pyruvate + D-Glyceraldehyde 3-phosphate <=> 1-Deoxy-D-xylulose 5-phosphate + CO2 (R05636, EC 2.2.1.7). Catalysed by 1-deoxy-D-xylulose-5-phosphate synthase: dxs (J0G10_27370).
(2) 1-Deoxy-D-xylulose 5-phosphate <=> 2-C-Methyl-D-erythritol 4-phosphate. Reaction R05688.
(3) 2-C-Methyl-D-erythritol 4-phosphate <=> 4-(Cytidine 5'-diphospho)-2-C-methyl-D-erythritol. 2-C-Methyl-D-erythritol 4-phosphate + CTP <=> 4-(Cytidine 5'-diphospho)-2-C-methyl-D-erythritol + Diphosphate (R05633, EC 2.7.7.60). Catalysed by 2-C-methyl-D-erythritol 4-phosphate cytidylyltransferase: ispD (J0G10_06890).
(4) 4-(Cytidine 5'-diphospho)-2-C-methyl-D-erythritol <=> 2-Phospho-4-(cytidine 5'-diphospho)-2-C-methyl-D-erythritol. 4-(Cytidine 5'-diphospho)-2-C-methyl-D-erythritol + ATP <=> 2-Phospho-4-(cytidine 5'-diphospho)-2-C-methyl-D-erythritol + ADP (R05634, EC 2.7.1.148). Catalysed by 4-diphosphocytidyl-2-C-methyl-D-erythritol kinase: ispE (J0G10_26020).
(5) 2-Phospho-4-(cytidine 5'-diphospho)-2-C-methyl-D-erythritol <=> 2-C-Methyl-D-erythritol 2,4-cyclodiphosphate. 2-Phospho-4-(cytidine 5'-diphospho)-2-C-methyl-D-erythritol <=> 2-C-Methyl-D-erythritol 2,4-cyclodiphosphate + CMP (R05637, EC 4.6.1.12). Catalysed by 2-C-methyl-D-erythritol 2,4-cyclodiphosphate synthase: ispF (J0G10_06910).
(6) 2-C-Methyl-D-erythritol 2,4-cyclodiphosphate <=> 1-Hydroxy-2-methyl-2-butenyl 4-diphosphate. 2-C-Methyl-D-erythritol 2,4-cyclodiphosphate + 2 Reduced ferredoxin <=> 1-Hydroxy-2-methyl-2-butenyl 4-diphosphate + H2O + 2 Oxidized ferredoxin (R08689, EC 1.17.7.1). Catalysed by (E)-4-hydroxy-3-methylbut-2-enyl-diphosphate synthase: ispG (J0G10_25280). Alternatively: 1-Hydroxy-2-methyl-2-butenyl 4-diphosphate + H2O + Oxidized flavodoxin <=> 2-C-Methyl-D-erythritol 2,4-cyclodiphosphate + Reduced flavodoxin (R10859, EC 1.17.7.3). Catalysed by (E)-4-hydroxy-3-methylbut-2-enyl-diphosphate synthase: ispG.
(7) 1-Hydroxy-2-methyl-2-butenyl 4-diphosphate <=> Isopentenyl diphosphate. 1-Hydroxy-2-methyl-2-butenyl 4-diphosphate + 2 Reduced ferredoxin + 2 H+ <=> Isopentenyl diphosphate + 2 Oxidized ferredoxin + H2O (R05884, EC 1.17.7.4). Catalysed by 4-hydroxy-3-methylbut-2-en-1-yl diphosphate reductase: ispH (J0G10_26575).
(8) Isopentenyl diphosphate <=> Dimethylallyl diphosphate. Reaction R01123.

Siroheme biosynthesis, glutamyl-tRNA => siroheme (module M00846, partly present)
(1) L-Glutamyl-tRNA(Glu) <=> (S)-4-Amino-5-oxopentanoate. Reaction R04109.
(2) (S)-4-Amino-5-oxopentanoate <=> 5-Aminolevulinate. Reaction R02272 (hemL), as in step 3 of module M00121.
(3) 5-Aminolevulinate <=> Porphobilinogen. Reaction R00036 (hemB), as in step 4 of module M00121.
(4) Porphobilinogen <=> Hydroxymethylbilane. Reaction R00084 (hemC), as in step 5 of module M00121.
(5) Hydroxymethylbilane <=> Uroporphyrinogen III. Reaction R03165 (J0G10_29775), as in step 6 of module M00121.
(6) Uroporphyrinogen III <=> Precorrin 2. 2 S-Adenosyl-L-methionine + Uroporphyrinogen III <=> 2 S-Adenosyl-L-homocysteine + Precorrin 2 (R03194, EC 2.1.1.107). Catalysed by uroporphyrin-III C-methyltransferase / precorrin-2 dehydrogenase / sirohydrochlorin ferrochelatase: cobA (J0G10_19095); uroporphyrin-III C-methyltransferase: cobA (J0G10_10280); uroporphyrin-III C-methyltransferase: J0G10_29770.
(7) Precorrin 2 <=> Sirohydrochlorin. Precorrin 2 + NAD+ <=> Sirohydrochlorin + NADH + H+ (R03947, EC 1.3.1.76). Catalysed by uroporphyrin-III C-methyltransferase / precorrin-2 dehydrogenase / sirohydrochlorin ferrochelatase: cobA.
(8) Sirohydrochlorin <=> Siroheme. Siroheme + 2 H+ <=> Fe2+ + Sirohydrochlorin (R02864, EC 4.99.1.4). Catalysed by uroporphyrin-III C-methyltransferase / precorrin-2 dehydrogenase / sirohydrochlorin ferrochelatase: cobA.

Glyoxylate cycle (module M00012, partly present)
(1) Acetyl-CoA + Oxaloacetate <=> Citrate. Citrate + CoA <=> Acetyl-CoA + H2O + Oxaloacetate (R00351, EC 2.3.3.1, 2.3.3.5). Catalysed by citrate synthase: gltA (J0G10_09385); 2-methylcitrate synthase: prpC (J0G10_10205).
(2) Citrate <=> cis-Aconitate. Citrate <=> cis-Aconitate + H2O (R01325, EC 4.2.1.3). Catalysed by aconitate hydratase 2 / 2-methylisocitrate dehydratase: acnB (J0G10_12630); aconitate hydratase A / 2-methylisocitrate dehydratase: acnA (J0G10_20910), acnA (J0G10_22680).
(3) cis-Aconitate <=> Isocitrate. Isocitrate <=> cis-Aconitate + H2O (R01900, EC 4.2.1.3). Catalysed by aconitate hydratase 2 / 2-methylisocitrate dehydratase: acnB; aconitate hydratase A / 2-methylisocitrate dehydratase: acnA.
(4) Isocitrate <=> Glyoxylate. Isocitrate <=> Succinate + Glyoxylate (R00479, EC 4.1.3.1). Catalysed by isocitrate/methylisocitrate lyase: aceA (J0G10_19205).
(5) Acetyl-CoA + Glyoxylate <=> (S)-Malate. (S)-Malate + CoA <=> Acetyl-CoA + H2O + Glyoxylate (R00472, EC 2.3.3.9). Catalysed by malate synthase: J0G10_28290.
(6) (S)-Malate <=> Oxaloacetate. Reaction R00342.

Trehalose biosynthesis, D-glucose-1P => trehalose (module M00565, partly present)
(1) D-Glucose 1-phosphate <=> ADP-glucose. Reaction R00948.
(2) ADP-glucose <=> Amylose. ADP-glucose + Amylose <=> ADP + Amylose (R02421, EC 2.4.1.21). Catalysed by starch synthase: glgA (J0G10_15170).
(3) Amylose <=> Starch (R02110, EC 2.4.1.18). Catalysed by 1,4-alpha-glucan branching enzyme: glgB (J0G10_15095).
(4) Starch <=> Maltodextrin. Starch + n H2O <=> (n+1) Maltodextrin (R11261, EC 3.2.1.68). Catalysed by isoamylase: glgX (J0G10_15145).
(5) Maltodextrin <=> 1-alpha-D-[(1->4)-alpha-D-Glucosyl](n-1)-alpha-D-glucopyranoside. Reaction R01824.
(6) 1-alpha-D-[(1->4)-alpha-D-Glucosyl](n-1)-alpha-D-glucopyranoside <=> alpha,alpha-Trehalose. 1-alpha-D-[(1->4)-alpha-D-Glucosyl](n-1)-alpha-D-glucopyranoside + H2O <=> alpha,alpha-Trehalose + Maltodextrin (R11256, EC 3.2.1.141). Catalysed by maltooligosyltrehalose trehalohydrolase: treZ (J0G10_15165).

Ornithine-ammonia cycle (module M00978, partly present)
(1) Ammonia <=> L-Glutamine. ATP + L-Glutamate + Ammonia <=> ADP + Orthophosphate + L-Glutamine (R00253, EC 6.3.1.2). Catalysed by glutamine synthetase: J0G10_12310, J0G10_16275, J0G10_18405.
(2) L-Glutamine <=> Carbamoyl phosphate. 2 ATP + L-Glutamine + HCO3- + H2O <=> 2 ADP + Orthophosphate + L-Glutamate + Carbamoyl phosphate (R00575, EC 6.3.5.5). Catalysed by carbamoyl-phosphate synthase large subunit: carB (J0G10_05065); carbamoyl-phosphate synthase small subunit: carA (J0G10_05060).
(3) Carbamoyl phosphate <=> L-Citrulline. Carbamoyl phosphate + L-Ornithine <=> Orthophosphate + L-Citrulline (R01398, EC 2.1.3.3). Catalysed by ornithine carbamoyltransferase: argF (J0G10_24875).
(4) L-Citrulline <=> N-(L-Arginino)succinate. Reaction R01954.
(5) N-(L-Arginino)succinate <=> L-Arginine. N-(L-Arginino)succinate <=> Fumarate + L-Arginine (R01086, EC 4.3.2.1). Catalysed by argininosuccinate lyase: argH (J0G10_15665), argH (J0G10_29790).
(6) L-Arginine <=> CO2 + Ammonia. Reaction R13308.

C10-C20 isoprenoid biosynthesis, bacteria (module M00364, partly present)
(1) Dimethylallyl diphosphate + Isopentenyl diphosphate <=> Geranyl diphosphate. Dimethylallyl diphosphate + Isopentenyl diphosphate <=> Diphosphate + Geranyl diphosphate (R01658, EC 2.5.1.1). Catalysed by geranylgeranyl diphosphate synthase, type II: ispA (J0G10_27365).
(2) Geranyl diphosphate + Isopentenyl diphosphate <=> trans,trans-Farnesyl diphosphate. Geranyl diphosphate + Isopentenyl diphosphate <=> Diphosphate + trans,trans-Farnesyl diphosphate (R02003, EC 2.5.1.10). Catalysed by geranylgeranyl diphosphate synthase, type II: ispA.
(3) trans,trans-Farnesyl diphosphate + Isopentenyl diphosphate <=> Geranylgeranyl diphosphate. trans,trans-Farnesyl diphosphate + Isopentenyl diphosphate <=> Diphosphate + Geranylgeranyl diphosphate (R02061, EC 2.5.1.29). Catalysed by geranylgeranyl diphosphate synthase, type II: ispA.

Further reactions
3-Oxo-OPC8-CoA <=> OPC6-CoA. OPC6-CoA + Acetyl-CoA <=> CoA + 3-Oxo-OPC8-CoA (R07891, EC 2.3.1.16). Catalysed by acetyl-CoA acyltransferase: fadA (J0G10_20850).
3-Oxo-OPC6-CoA <=> OPC4-CoA. OPC4-CoA + Acetyl-CoA <=> CoA + 3-Oxo-OPC6-CoA (R07895, EC 2.3.1.16). Catalysed by acetyl-CoA acyltransferase: fadA.
3-Oxo-OPC4-CoA <=> (+)-7-Isojasmonic acid CoA. (+)-7-Isojasmonic acid CoA + Acetyl-CoA <=> CoA + 3-Oxo-OPC4-CoA (R07899, EC 2.3.1.16). Catalysed by acetyl-CoA acyltransferase: fadA.
Acetyl-CoA <=> Acetoacetyl-CoA. 2 Acetyl-CoA <=> CoA + Acetoacetyl-CoA (R00238, EC 2.3.1.16, 2.3.1.9). Catalysed by acetyl-CoA C-acetyltransferase: J0G10_04405, J0G10_10065, J0G10_12335; acetyl-CoA acyltransferase: fadA.
trans-Anhydromevalonate 5-phosphate <=> Isopentenyl phosphate. trans-Anhydromevalonate 5-phosphate <=> Isopentenyl phosphate + CO2 (R12895, EC 4.1.1.126). Catalysed by flavin prenyltransferase: J0G10_12525, ubiX.
1,4-Dihydroxy-2-naphthoyl-CoA <=> 1,4-Dihydroxy-2-naphthoate. 1,4-Dihydroxy-2-naphthoyl-CoA + H2O <=> 1,4-Dihydroxy-2-naphthoate + CoA (R07262, EC 3.1.2.28). Catalysed by 1,4-dihydroxy-2-naphthoyl-CoA hydrolase: J0G10_23200.
2-Phosphoglycolate <=> Glycolate. 2-Phosphoglycolate + H2O <=> Glycolate + Orthophosphate (R01334, EC 3.1.3.18). Catalysed by phosphoglycolate phosphatase: J0G10_27965.
Glycolate + Oxygen <=> Glyoxylate + Hydrogen peroxide (R00475, EC 1.1.3.15). Catalysed by glycolate dehydrogenase FAD-linked subunit: glcD (J0G10_12255); glycolate dehydrogenase FAD-binding subunit: glcE (J0G10_12250); glycolate dehydrogenase iron-sulfur subunit: glcF (J0G10_12245).
Hydrogen peroxide <=> Oxygen. 2 Hydrogen peroxide <=> Oxygen + 2 H2O (R00009, EC 1.11.1.6). Catalysed by catalase: katE (J0G10_01290), J0G10_27595.
Glycine <=> L-Serine. 5,10-Methylenetetrahydrofolate + Glycine + H2O <=> Tetrahydrofolate + L-Serine (R00945, EC 2.1.2.1). Catalysed by glycine hydroxymethyltransferase: J0G10_08780, J0G10_26715.
Hydroxypyruvate <=> D-Glycerate. D-Glycerate + NAD+ <=> Hydroxypyruvate + NADH + H+ (R01388, EC 1.1.1.29). Catalysed by glycerate dehydrogenase: J0G10_25815.
Glycine <=> Ammonia. Glycine + Tetrahydrofolate + NAD+ <=> 5,10-Methylenetetrahydrofolate + Ammonia + CO2 + NADH + H+ (R01221, EC 1.4.1.27). Catalysed by dihydrolipoyl dehydrogenase: lpdA (J0G10_00785), lpdA (J0G10_09420), lpdA (J0G10_18655); glycine cleavage system T protein (aminomethyltransferase): gcvT (J0G10_24200), gcvT (J0G10_29500); glycine cleavage system H protein: gcvH (J0G10_24185), gcvH (J0G10_29495).
Demethylmenaquinol <=> Menaquinol. Demethylmenaquinol + S-Adenosyl-L-methionine <=> Menaquinol + S-Adenosyl-L-homocysteine (R09736, EC 2.1.1.163). Catalysed by demethylmenaquinone methyltransferase / 2-methoxy-6-polyprenyl-1,4-benzoquinol methylase: ubiE.
D-Mannose 6-phosphate <=> D-Mannose 1-phosphate (R01818, EC 5.4.2.8). Catalysed by phosphomannomutase / phosphoglucomutase: J0G10_00120, J0G10_21770.
Anthraniloyl-CoA <=> 2-Methylquinolin-4-ol. Anthraniloyl-CoA + 2 Malonyl-CoA <=> 2-Methylquinolin-4-ol + 3 CO2 + 3 CoA (R12049, EC 2.3.1.-). Catalysed by acyl carrier protein: J0G10_03255.
Indoleglycerol phosphate <=> Indole. Indoleglycerol phosphate <=> Indole + D-Glyceraldehyde 3-phosphate (R02340, EC 4.2.1.20). Catalysed by tryptophan synthase alpha chain: trpA; tryptophan synthase beta chain: trpB.
4-Phospho-L-aspartate <=> L-Aspartate 4-semialdehyde. L-Aspartate 4-semialdehyde + Orthophosphate + NADP+ <=> 4-Phospho-L-aspartate + NADPH + H+ (R02291, EC 1.2.1.11). Catalysed by aspartate-semialdehyde dehydrogenase: asd (J0G10_10970).
(2S,4S)-4-Hydroxy-2,3,4,5-tetrahydrodipicolinate <=> 2,3,4,5-Tetrahydrodipicolinate. 2,3,4,5-Tetrahydrodipicolinate + NAD+ + H2O <=> (2S,4S)-4-Hydroxy-2,3,4,5-tetrahydrodipicolinate + NADH + H+ (R04198, EC 1.17.1.8). Catalysed by 4-hydroxy-tetrahydrodipicolinate reductase: dapB (J0G10_05055).
(2S,4S)-4-Hydroxy-2,3,4,5-tetrahydrodipicolinate <=> 2,3,4,5-Tetrahydrodipicolinate. 2,3,4,5-Tetrahydrodipicolinate + NADP+ + H2O <=> (2S,4S)-4-Hydroxy-2,3,4,5-tetrahydrodipicolinate + NADPH + H+ (R04199, EC 1.17.1.8). Catalysed by 4-hydroxy-tetrahydrodipicolinate reductase: dapB.
3-Methyl-2-oxobutanoic acid <=> 2-Dehydropantoate. 5,10-Methylenetetrahydrofolate + 3-Methyl-2-oxobutanoic acid + H2O <=> Tetrahydrofolate + 2-Dehydropantoate (R01226, EC 2.1.2.11). Catalysed by 3-methyl-2-oxobutanoate hydroxymethyltransferase: panB (J0G10_26355).
L-Homoserine <=> O-Phospho-L-homoserine. ATP + L-Homoserine <=> ADP + O-Phospho-L-homoserine (R01771, EC 2.7.1.39). Catalysed by phosphoserine / homoserine phosphotransferase: thrH (J0G10_10170).
L-Arogenate <=> L-Phenylalanine. L-Arogenate <=> L-Phenylalanine + H2O + CO2 (R00691, EC 4.2.1.51). Catalysed by chorismate mutase / prephenate dehydratase: pheA.
trans,trans-Farnesyl diphosphate <=> di-trans,poly-cis-Undecaprenyl diphosphate. trans,trans-Farnesyl diphosphate + 8 Isopentenyl diphosphate <=> di-trans,poly-cis-Undecaprenyl diphosphate + 8 Diphosphate (R06447, EC 2.5.1.31). Catalysed by undecaprenyl diphosphate synthase: uppS (J0G10_06800).
Acyl-carrier protein + Malonyl-CoA <=> Malonyl-[acyl-carrier protein]. Malonyl-CoA + Acyl-carrier protein <=> CoA + Malonyl-[acyl-carrier protein] (R01626, EC 2.3.1.39). Catalysed by [acyl-carrier-protein] S-malonyltransferase: fabD (J0G10_22225).
Acetyl-CoA <=> Malonyl-CoA. ATP + Acetyl-CoA + HCO3- <=> ADP + Orthophosphate + Malonyl-CoA (R00742, EC 6.4.1.2). Catalysed by acetyl-CoA carboxylase, biotin carboxylase subunit: accC (J0G10_04210).
Acetate <=> Acetyl-CoA. ATP + Acetate + CoA <=> AMP + Diphosphate + Acetyl-CoA (R00235, EC 6.2.1.1). Catalysed by acetyl-CoA synthetase: J0G10_15590, acs (J0G10_23660), acs (J0G10_26375).
Propanoyl-CoA + Acetyl-CoA <=> 2-Methylacetoacetyl-CoA. Propanoyl-CoA + Acetyl-CoA <=> CoA + 2-Methylacetoacetyl-CoA (R00927, EC 2.3.1.16). Catalysed by acetyl-CoA acyltransferase: fadA.
cis-beta-D-Glucosyl-2-hydroxycinnamate <=> cis-2-Hydroxycinnamate. cis-beta-D-Glucosyl-2-hydroxycinnamate + H2O <=> cis-2-Hydroxycinnamate + D-Glucose (R04998, EC 3.2.1.21). Catalysed by beta-glucosidase: bglX (J0G10_07790).
